modelPP_Glucoseoxidase (edkerk/pcSecYeastSpecies): Reactions with no subsystem (part 90 of 129)
Organism: Komagataella phaffii GS115
18094 reactions and 849 genes.

15388. r_PAS_chr1-4_0287_peptide_translation
   2894 H2O + 1447 ATP + 1447 GTP + 27 L-Tyrosyl-tRNA(Tyr) + 40 L-Alanyl-tRNA(Ala) + 44 L-Arginyl-tRNA(Arg) + 43 L-Asparaginyl-tRNA(Asn) + 17 L-Cysteinyl-tRNA(Cys) + 41 L-Glutaminyl-tRNA(Gln) + 34 Glycyl-tRNA(Gly) + 11 L-Histidyl-tRNA(His) + 43 L-Isoleucyl-tRNA(Ile) + 50 L-Leucyl-tRNA(Leu) + 78 L-Lysine-tRNA (Lys) + 13 L-Methionyl-tRNA (Met) + 18 L-Phenylalanyl-tRNA(Phe) + 22 L-Prolyl-tRNA(Pro) + 56 L-Seryl-tRNA(Ser) + 30 L-Threonyl-tRNA(Thr) + 10 L-Tryptophanyl-tRNA(Trp) + 35 L-Valyl-tRNA(Val) + 41 L-Aspartyl-tRNA(Asp) + 70 L-Glutamyl-tRNA(Glu) => 2894 H+ + 2894 Phosphate + 1447 ADP + 1447 GDP + 27 tRNA(Tyr) + 40 tRNA(Ala) + 44 tRNA(Arg) + 43 tRNA(Asn) + 17 tRNA(Cys) + 41 tRNA(Gln) + 34 tRNA(Gly) + 11 tRNA(His) + 43 tRNA(Ile) + 50 tRNA(Leu) + 78 tRNA(Lys) + 13 tRNA(Met) + 18 tRNA(Phe) + 22 tRNA(Pro) + 56 tRNA(Ser) + 30 tRNA(Thr) + 10 tRNA(Trp) + 35 tRNA(Val) + 41 tRNA(Asp) + 70 tRNA (Glu) + PAS_chr1-4_0287_peptide  (cytoplasm)

15389. r_PAS_chr1-4_0292_peptide_translation
   1670 H2O + 835 ATP + 835 GTP + 4 L-Tyrosyl-tRNA(Tyr) + 47 L-Alanyl-tRNA(Ala) + 11 L-Arginyl-tRNA(Arg) + 21 L-Asparaginyl-tRNA(Asn) + 9 L-Glutaminyl-tRNA(Gln) + 40 Glycyl-tRNA(Gly) + 6 L-Histidyl-tRNA(His) + 20 L-Isoleucyl-tRNA(Ile) + 43 L-Leucyl-tRNA(Leu) + 40 L-Lysine-tRNA (Lys) + 6 L-Methionyl-tRNA (Met) + 21 L-Phenylalanyl-tRNA(Phe) + 16 L-Prolyl-tRNA(Pro) + 24 L-Seryl-tRNA(Ser) + 16 L-Threonyl-tRNA(Thr) + L-Tryptophanyl-tRNA(Trp) + 42 L-Valyl-tRNA(Val) + 25 L-Aspartyl-tRNA(Asp) + 25 L-Glutamyl-tRNA(Glu) => 1670 H+ + 1670 Phosphate + 835 ADP + 835 GDP + 4 tRNA(Tyr) + 47 tRNA(Ala) + 11 tRNA(Arg) + 21 tRNA(Asn) + 9 tRNA(Gln) + 40 tRNA(Gly) + 6 tRNA(His) + 20 tRNA(Ile) + 43 tRNA(Leu) + 40 tRNA(Lys) + 6 tRNA(Met) + 21 tRNA(Phe) + 16 tRNA(Pro) + 24 tRNA(Ser) + 16 tRNA(Thr) + tRNA(Trp) + 42 tRNA(Val) + 25 tRNA(Asp) + 25 tRNA (Glu) + PAS_chr1-4_0292_peptide  (cytoplasm)

15390. r_PAS_chr1-4_0293_peptide_translation
   1426 H2O + 713 ATP + 713 GTP + 9 L-Tyrosyl-tRNA(Tyr) + 13 L-Alanyl-tRNA(Ala) + 14 L-Arginyl-tRNA(Arg) + 18 L-Asparaginyl-tRNA(Asn) + 3 L-Cysteinyl-tRNA(Cys) + 15 L-Glutaminyl-tRNA(Gln) + 19 Glycyl-tRNA(Gly) + 11 L-Histidyl-tRNA(His) + 18 L-Isoleucyl-tRNA(Ile) + 46 L-Leucyl-tRNA(Leu) + 25 L-Lysine-tRNA (Lys) + 6 L-Methionyl-tRNA (Met) + 15 L-Phenylalanyl-tRNA(Phe) + 13 L-Prolyl-tRNA(Pro) + 29 L-Seryl-tRNA(Ser) + 12 L-Threonyl-tRNA(Thr) + 4 L-Tryptophanyl-tRNA(Trp) + 21 L-Valyl-tRNA(Val) + 35 L-Aspartyl-tRNA(Asp) + 30 L-Glutamyl-tRNA(Glu) => 1426 H+ + 1426 Phosphate + 713 ADP + 713 GDP + 9 tRNA(Tyr) + 13 tRNA(Ala) + 14 tRNA(Arg) + 18 tRNA(Asn) + 3 tRNA(Cys) + 15 tRNA(Gln) + 19 tRNA(Gly) + 11 tRNA(His) + 18 tRNA(Ile) + 46 tRNA(Leu) + 25 tRNA(Lys) + 6 tRNA(Met) + 15 tRNA(Phe) + 13 tRNA(Pro) + 29 tRNA(Ser) + 12 tRNA(Thr) + 4 tRNA(Trp) + 21 tRNA(Val) + 35 tRNA(Asp) + 30 tRNA (Glu) + PAS_chr1-4_0293_peptide  (cytoplasm)

15391. r_PAS_chr1-4_0295_peptide_translation
   7522 H2O + 3761 ATP + 3761 GTP + 64 L-Tyrosyl-tRNA(Tyr) + 168 L-Alanyl-tRNA(Ala) + 72 L-Arginyl-tRNA(Arg) + 75 L-Asparaginyl-tRNA(Asn) + 15 L-Cysteinyl-tRNA(Cys) + 78 L-Glutaminyl-tRNA(Gln) + 145 Glycyl-tRNA(Gly) + 27 L-Histidyl-tRNA(His) + 112 L-Isoleucyl-tRNA(Ile) + 157 L-Leucyl-tRNA(Leu) + 132 L-Lysine-tRNA (Lys) + 33 L-Methionyl-tRNA (Met) + 65 L-Phenylalanyl-tRNA(Phe) + 81 L-Prolyl-tRNA(Pro) + 149 L-Seryl-tRNA(Ser) + 104 L-Threonyl-tRNA(Thr) + 21 L-Tryptophanyl-tRNA(Trp) + 131 L-Valyl-tRNA(Val) + 97 L-Aspartyl-tRNA(Asp) + 154 L-Glutamyl-tRNA(Glu) => 7522 H+ + 7522 Phosphate + 3761 ADP + 3761 GDP + 64 tRNA(Tyr) + 168 tRNA(Ala) + 72 tRNA(Arg) + 75 tRNA(Asn) + 15 tRNA(Cys) + 78 tRNA(Gln) + 145 tRNA(Gly) + 27 tRNA(His) + 112 tRNA(Ile) + 157 tRNA(Leu) + 132 tRNA(Lys) + 33 tRNA(Met) + 65 tRNA(Phe) + 81 tRNA(Pro) + 149 tRNA(Ser) + 104 tRNA(Thr) + 21 tRNA(Trp) + 131 tRNA(Val) + 97 tRNA(Asp) + 154 tRNA (Glu) + PAS_chr1-4_0295_peptide  (cytoplasm)

15392. r_PAS_chr1-4_0299_peptide_translation
   2282 H2O + 1141 ATP + 1141 GTP + 21 L-Tyrosyl-tRNA(Tyr) + 43 L-Alanyl-tRNA(Ala) + 31 L-Arginyl-tRNA(Arg) + 16 L-Asparaginyl-tRNA(Asn) + 3 L-Cysteinyl-tRNA(Cys) + 18 L-Glutaminyl-tRNA(Gln) + 39 Glycyl-tRNA(Gly) + 9 L-Histidyl-tRNA(His) + 36 L-Isoleucyl-tRNA(Ile) + 56 L-Leucyl-tRNA(Leu) + 35 L-Lysine-tRNA (Lys) + 6 L-Methionyl-tRNA (Met) + 18 L-Phenylalanyl-tRNA(Phe) + 35 L-Prolyl-tRNA(Pro) + 42 L-Seryl-tRNA(Ser) + 48 L-Threonyl-tRNA(Thr) + 8 L-Tryptophanyl-tRNA(Trp) + 47 L-Valyl-tRNA(Val) + 28 L-Aspartyl-tRNA(Asp) + 31 L-Glutamyl-tRNA(Glu) => 2282 H+ + 2282 Phosphate + 1141 ADP + 1141 GDP + 21 tRNA(Tyr) + 43 tRNA(Ala) + 31 tRNA(Arg) + 16 tRNA(Asn) + 3 tRNA(Cys) + 18 tRNA(Gln) + 39 tRNA(Gly) + 9 tRNA(His) + 36 tRNA(Ile) + 56 tRNA(Leu) + 35 tRNA(Lys) + 6 tRNA(Met) + 18 tRNA(Phe) + 35 tRNA(Pro) + 42 tRNA(Ser) + 48 tRNA(Thr) + 8 tRNA(Trp) + 47 tRNA(Val) + 28 tRNA(Asp) + 31 tRNA (Glu) + PAS_chr1-4_0299_peptide  (cytoplasm)

15393. r_PAS_chr1-4_0303_peptide_translation
   1382 H2O + 691 ATP + 691 GTP + 7 L-Tyrosyl-tRNA(Tyr) + 17 L-Alanyl-tRNA(Ala) + 19 L-Arginyl-tRNA(Arg) + 10 L-Asparaginyl-tRNA(Asn) + 8 L-Cysteinyl-tRNA(Cys) + 16 L-Glutaminyl-tRNA(Gln) + 26 Glycyl-tRNA(Gly) + 7 L-Histidyl-tRNA(His) + 22 L-Isoleucyl-tRNA(Ile) + 45 L-Leucyl-tRNA(Leu) + 22 L-Lysine-tRNA (Lys) + 10 L-Methionyl-tRNA (Met) + 9 L-Phenylalanyl-tRNA(Phe) + 9 L-Prolyl-tRNA(Pro) + 26 L-Seryl-tRNA(Ser) + 18 L-Threonyl-tRNA(Thr) + L-Tryptophanyl-tRNA(Trp) + 22 L-Valyl-tRNA(Val) + 21 L-Aspartyl-tRNA(Asp) + 30 L-Glutamyl-tRNA(Glu) => 1382 H+ + 1382 Phosphate + 691 ADP + 691 GDP + 7 tRNA(Tyr) + 17 tRNA(Ala) + 19 tRNA(Arg) + 10 tRNA(Asn) + 8 tRNA(Cys) + 16 tRNA(Gln) + 26 tRNA(Gly) + 7 tRNA(His) + 22 tRNA(Ile) + 45 tRNA(Leu) + 22 tRNA(Lys) + 10 tRNA(Met) + 9 tRNA(Phe) + 9 tRNA(Pro) + 26 tRNA(Ser) + 18 tRNA(Thr) + tRNA(Trp) + 22 tRNA(Val) + 21 tRNA(Asp) + 30 tRNA (Glu) + PAS_chr1-4_0303_peptide  (cytoplasm)

15394. r_PAS_chr1-4_0304_peptide_translation
   1614 H2O + 807 ATP + 807 GTP + 7 L-Tyrosyl-tRNA(Tyr) + 56 L-Alanyl-tRNA(Ala) + 11 L-Arginyl-tRNA(Arg) + 20 L-Asparaginyl-tRNA(Asn) + 5 L-Cysteinyl-tRNA(Cys) + 10 L-Glutaminyl-tRNA(Gln) + 40 Glycyl-tRNA(Gly) + 8 L-Histidyl-tRNA(His) + 28 L-Isoleucyl-tRNA(Ile) + 33 L-Leucyl-tRNA(Leu) + 27 L-Lysine-tRNA (Lys) + 4 L-Methionyl-tRNA (Met) + 13 L-Phenylalanyl-tRNA(Phe) + 18 L-Prolyl-tRNA(Pro) + 26 L-Seryl-tRNA(Ser) + 18 L-Threonyl-tRNA(Thr) + L-Tryptophanyl-tRNA(Trp) + 36 L-Valyl-tRNA(Val) + 19 L-Aspartyl-tRNA(Asp) + 23 L-Glutamyl-tRNA(Glu) => 1614 H+ + 1614 Phosphate + 807 ADP + 807 GDP + 7 tRNA(Tyr) + 56 tRNA(Ala) + 11 tRNA(Arg) + 20 tRNA(Asn) + 5 tRNA(Cys) + 10 tRNA(Gln) + 40 tRNA(Gly) + 8 tRNA(His) + 28 tRNA(Ile) + 33 tRNA(Leu) + 27 tRNA(Lys) + 4 tRNA(Met) + 13 tRNA(Phe) + 18 tRNA(Pro) + 26 tRNA(Ser) + 18 tRNA(Thr) + tRNA(Trp) + 36 tRNA(Val) + 19 tRNA(Asp) + 23 tRNA (Glu) + PAS_chr1-4_0304_peptide  (cytoplasm)

15395. r_PAS_chr1-4_0313_peptide_translation
   378 H2O + 189 ATP + 189 GTP + 7 L-Tyrosyl-tRNA(Tyr) + 8 L-Alanyl-tRNA(Ala) + 6 L-Arginyl-tRNA(Arg) + 5 L-Asparaginyl-tRNA(Asn) + 3 L-Glutaminyl-tRNA(Gln) + 9 Glycyl-tRNA(Gly) + L-Histidyl-tRNA(His) + 7 L-Isoleucyl-tRNA(Ile) + 4 L-Leucyl-tRNA(Leu) + 5 L-Lysine-tRNA (Lys) + 3 L-Methionyl-tRNA (Met) + 2 L-Phenylalanyl-tRNA(Phe) + 5 L-Prolyl-tRNA(Pro) + 5 L-Seryl-tRNA(Ser) + 5 L-Threonyl-tRNA(Thr) + 5 L-Tryptophanyl-tRNA(Trp) + 8 L-Valyl-tRNA(Val) + L-Aspartyl-tRNA(Asp) + 5 L-Glutamyl-tRNA(Glu) => 378 H+ + 378 Phosphate + 189 ADP + 189 GDP + 7 tRNA(Tyr) + 8 tRNA(Ala) + 6 tRNA(Arg) + 5 tRNA(Asn) + 3 tRNA(Gln) + 9 tRNA(Gly) + tRNA(His) + 7 tRNA(Ile) + 4 tRNA(Leu) + 5 tRNA(Lys) + 3 tRNA(Met) + 2 tRNA(Phe) + 5 tRNA(Pro) + 5 tRNA(Ser) + 5 tRNA(Thr) + 5 tRNA(Trp) + 8 tRNA(Val) + tRNA(Asp) + 5 tRNA (Glu) + PAS_chr1-4_0313_peptide  (cytoplasm)

15396. r_PAS_chr1-4_0314_peptide_translation
   1422 H2O + 711 ATP + 711 GTP + 20 L-Tyrosyl-tRNA(Tyr) + 25 L-Alanyl-tRNA(Ala) + 11 L-Arginyl-tRNA(Arg) + 13 L-Asparaginyl-tRNA(Asn) + 5 L-Cysteinyl-tRNA(Cys) + 16 L-Glutaminyl-tRNA(Gln) + 19 Glycyl-tRNA(Gly) + 5 L-Histidyl-tRNA(His) + 25 L-Isoleucyl-tRNA(Ile) + 34 L-Leucyl-tRNA(Leu) + 35 L-Lysine-tRNA (Lys) + 9 L-Methionyl-tRNA (Met) + 21 L-Phenylalanyl-tRNA(Phe) + 10 L-Prolyl-tRNA(Pro) + 14 L-Seryl-tRNA(Ser) + 12 L-Threonyl-tRNA(Thr) + 5 L-Tryptophanyl-tRNA(Trp) + 20 L-Valyl-tRNA(Val) + 28 L-Aspartyl-tRNA(Asp) + 28 L-Glutamyl-tRNA(Glu) => 1422 H+ + 1422 Phosphate + 711 ADP + 711 GDP + 20 tRNA(Tyr) + 25 tRNA(Ala) + 11 tRNA(Arg) + 13 tRNA(Asn) + 5 tRNA(Cys) + 16 tRNA(Gln) + 19 tRNA(Gly) + 5 tRNA(His) + 25 tRNA(Ile) + 34 tRNA(Leu) + 35 tRNA(Lys) + 9 tRNA(Met) + 21 tRNA(Phe) + 10 tRNA(Pro) + 14 tRNA(Ser) + 12 tRNA(Thr) + 5 tRNA(Trp) + 20 tRNA(Val) + 28 tRNA(Asp) + 28 tRNA (Glu) + PAS_chr1-4_0314_peptide  (cytoplasm)

15397. r_PAS_chr1-4_0324_peptide_translation
   4666 H2O + 2333 ATP + 2333 GTP + 43 L-Tyrosyl-tRNA(Tyr) + 54 L-Alanyl-tRNA(Ala) + 68 L-Arginyl-tRNA(Arg) + 59 L-Asparaginyl-tRNA(Asn) + 18 L-Cysteinyl-tRNA(Cys) + 46 L-Glutaminyl-tRNA(Gln) + 94 Glycyl-tRNA(Gly) + 28 L-Histidyl-tRNA(His) + 70 L-Isoleucyl-tRNA(Ile) + 101 L-Leucyl-tRNA(Leu) + 69 L-Lysine-tRNA (Lys) + 34 L-Methionyl-tRNA (Met) + 48 L-Phenylalanyl-tRNA(Phe) + 60 L-Prolyl-tRNA(Pro) + 73 L-Seryl-tRNA(Ser) + 69 L-Threonyl-tRNA(Thr) + 10 L-Tryptophanyl-tRNA(Trp) + 84 L-Valyl-tRNA(Val) + 74 L-Aspartyl-tRNA(Asp) + 64 L-Glutamyl-tRNA(Glu) => 4666 H+ + 4666 Phosphate + 2333 ADP + 2333 GDP + 43 tRNA(Tyr) + 54 tRNA(Ala) + 68 tRNA(Arg) + 59 tRNA(Asn) + 18 tRNA(Cys) + 46 tRNA(Gln) + 94 tRNA(Gly) + 28 tRNA(His) + 70 tRNA(Ile) + 101 tRNA(Leu) + 69 tRNA(Lys) + 34 tRNA(Met) + 48 tRNA(Phe) + 60 tRNA(Pro) + 73 tRNA(Ser) + 69 tRNA(Thr) + 10 tRNA(Trp) + 84 tRNA(Val) + 74 tRNA(Asp) + 64 tRNA (Glu) + PAS_chr1-4_0324_peptide  (cytoplasm)

15398. r_PAS_chr1-4_0325_peptide_translation
   3702 H2O + 1851 ATP + 1851 GTP + 22 L-Tyrosyl-tRNA(Tyr) + 67 L-Alanyl-tRNA(Ala) + 34 L-Arginyl-tRNA(Arg) + 46 L-Asparaginyl-tRNA(Asn) + 10 L-Cysteinyl-tRNA(Cys) + 29 L-Glutaminyl-tRNA(Gln) + 61 Glycyl-tRNA(Gly) + 13 L-Histidyl-tRNA(His) + 71 L-Isoleucyl-tRNA(Ile) + 88 L-Leucyl-tRNA(Leu) + 52 L-Lysine-tRNA (Lys) + 34 L-Methionyl-tRNA (Met) + 38 L-Phenylalanyl-tRNA(Phe) + 38 L-Prolyl-tRNA(Pro) + 85 L-Seryl-tRNA(Ser) + 55 L-Threonyl-tRNA(Thr) + 5 L-Tryptophanyl-tRNA(Trp) + 70 L-Valyl-tRNA(Val) + 54 L-Aspartyl-tRNA(Asp) + 53 L-Glutamyl-tRNA(Glu) => 3702 H+ + 3702 Phosphate + 1851 ADP + 1851 GDP + 22 tRNA(Tyr) + 67 tRNA(Ala) + 34 tRNA(Arg) + 46 tRNA(Asn) + 10 tRNA(Cys) + 29 tRNA(Gln) + 61 tRNA(Gly) + 13 tRNA(His) + 71 tRNA(Ile) + 88 tRNA(Leu) + 52 tRNA(Lys) + 34 tRNA(Met) + 38 tRNA(Phe) + 38 tRNA(Pro) + 85 tRNA(Ser) + 55 tRNA(Thr) + 5 tRNA(Trp) + 70 tRNA(Val) + 54 tRNA(Asp) + 53 tRNA (Glu) + PAS_chr1-4_0325_peptide  (cytoplasm)

15399. r_PAS_chr1-4_0329_peptide_translation
   574 H2O + 287 ATP + 287 GTP + 6 L-Tyrosyl-tRNA(Tyr) + 6 L-Alanyl-tRNA(Ala) + 5 L-Arginyl-tRNA(Arg) + 6 L-Asparaginyl-tRNA(Asn) + 2 L-Cysteinyl-tRNA(Cys) + 4 L-Glutaminyl-tRNA(Gln) + 8 Glycyl-tRNA(Gly) + 5 L-Histidyl-tRNA(His) + 13 L-Isoleucyl-tRNA(Ile) + 9 L-Leucyl-tRNA(Leu) + 11 L-Lysine-tRNA (Lys) + 2 L-Methionyl-tRNA (Met) + 9 L-Phenylalanyl-tRNA(Phe) + 11 L-Prolyl-tRNA(Pro) + 6 L-Seryl-tRNA(Ser) + 12 L-Threonyl-tRNA(Thr) + 2 L-Tryptophanyl-tRNA(Trp) + 9 L-Valyl-tRNA(Val) + 12 L-Aspartyl-tRNA(Asp) + 5 L-Glutamyl-tRNA(Glu) => 574 H+ + 574 Phosphate + 287 ADP + 287 GDP + 6 tRNA(Tyr) + 6 tRNA(Ala) + 5 tRNA(Arg) + 6 tRNA(Asn) + 2 tRNA(Cys) + 4 tRNA(Gln) + 8 tRNA(Gly) + 5 tRNA(His) + 13 tRNA(Ile) + 9 tRNA(Leu) + 11 tRNA(Lys) + 2 tRNA(Met) + 9 tRNA(Phe) + 11 tRNA(Pro) + 6 tRNA(Ser) + 12 tRNA(Thr) + 2 tRNA(Trp) + 9 tRNA(Val) + 12 tRNA(Asp) + 5 tRNA (Glu) + PAS_chr1-4_0329_peptide  (cytoplasm)

15400. r_PAS_chr1-4_0338_peptide_translation
   2202 H2O + 1101 ATP + 1101 GTP + 22 L-Tyrosyl-tRNA(Tyr) + 57 L-Alanyl-tRNA(Ala) + 20 L-Arginyl-tRNA(Arg) + 13 L-Asparaginyl-tRNA(Asn) + 3 L-Cysteinyl-tRNA(Cys) + 30 L-Glutaminyl-tRNA(Gln) + 35 Glycyl-tRNA(Gly) + 14 L-Histidyl-tRNA(His) + 32 L-Isoleucyl-tRNA(Ile) + 43 L-Leucyl-tRNA(Leu) + 47 L-Lysine-tRNA (Lys) + 11 L-Methionyl-tRNA (Met) + 20 L-Phenylalanyl-tRNA(Phe) + 21 L-Prolyl-tRNA(Pro) + 36 L-Seryl-tRNA(Ser) + 32 L-Threonyl-tRNA(Thr) + 11 L-Tryptophanyl-tRNA(Trp) + 26 L-Valyl-tRNA(Val) + 39 L-Aspartyl-tRNA(Asp) + 38 L-Glutamyl-tRNA(Glu) => 2202 H+ + 2202 Phosphate + 1101 ADP + 1101 GDP + 22 tRNA(Tyr) + 57 tRNA(Ala) + 20 tRNA(Arg) + 13 tRNA(Asn) + 3 tRNA(Cys) + 30 tRNA(Gln) + 35 tRNA(Gly) + 14 tRNA(His) + 32 tRNA(Ile) + 43 tRNA(Leu) + 47 tRNA(Lys) + 11 tRNA(Met) + 20 tRNA(Phe) + 21 tRNA(Pro) + 36 tRNA(Ser) + 32 tRNA(Thr) + 11 tRNA(Trp) + 26 tRNA(Val) + 39 tRNA(Asp) + 38 tRNA (Glu) + PAS_chr1-4_0338_peptide  (cytoplasm)

15401. r_PAS_chr1-4_0359_peptide_translation
   458 H2O + 229 ATP + 229 GTP + 5 L-Tyrosyl-tRNA(Tyr) + 2 L-Alanyl-tRNA(Ala) + 8 L-Arginyl-tRNA(Arg) + 9 L-Asparaginyl-tRNA(Asn) + 7 L-Cysteinyl-tRNA(Cys) + 5 L-Glutaminyl-tRNA(Gln) + 3 Glycyl-tRNA(Gly) + 2 L-Histidyl-tRNA(His) + 4 L-Isoleucyl-tRNA(Ile) + 9 L-Leucyl-tRNA(Leu) + 7 L-Lysine-tRNA (Lys) + 4 L-Methionyl-tRNA (Met) + 4 L-Phenylalanyl-tRNA(Phe) + 5 L-Prolyl-tRNA(Pro) + 7 L-Seryl-tRNA(Ser) + 8 L-Threonyl-tRNA(Thr) + 5 L-Valyl-tRNA(Val) + 10 L-Aspartyl-tRNA(Asp) + 10 L-Glutamyl-tRNA(Glu) => 458 H+ + 458 Phosphate + 229 ADP + 229 GDP + 5 tRNA(Tyr) + 2 tRNA(Ala) + 8 tRNA(Arg) + 9 tRNA(Asn) + 7 tRNA(Cys) + 5 tRNA(Gln) + 3 tRNA(Gly) + 2 tRNA(His) + 4 tRNA(Ile) + 9 tRNA(Leu) + 7 tRNA(Lys) + 4 tRNA(Met) + 4 tRNA(Phe) + 5 tRNA(Pro) + 7 tRNA(Ser) + 8 tRNA(Thr) + 5 tRNA(Val) + 10 tRNA(Asp) + 10 tRNA (Glu) + PAS_chr1-4_0359_peptide  (cytoplasm)

15402. r_PAS_chr1-4_0367_peptide_translation
   1542 H2O + 771 ATP + 771 GTP + 23 L-Tyrosyl-tRNA(Tyr) + 21 L-Alanyl-tRNA(Ala) + 15 L-Arginyl-tRNA(Arg) + 15 L-Asparaginyl-tRNA(Asn) + 5 L-Cysteinyl-tRNA(Cys) + 10 L-Glutaminyl-tRNA(Gln) + 22 Glycyl-tRNA(Gly) + 19 L-Histidyl-tRNA(His) + 25 L-Isoleucyl-tRNA(Ile) + 44 L-Leucyl-tRNA(Leu) + 22 L-Lysine-tRNA (Lys) + 11 L-Methionyl-tRNA (Met) + 25 L-Phenylalanyl-tRNA(Phe) + 17 L-Prolyl-tRNA(Pro) + 21 L-Seryl-tRNA(Ser) + 22 L-Threonyl-tRNA(Thr) + 11 L-Tryptophanyl-tRNA(Trp) + 22 L-Valyl-tRNA(Val) + 20 L-Aspartyl-tRNA(Asp) + 15 L-Glutamyl-tRNA(Glu) => 1542 H+ + 1542 Phosphate + 771 ADP + 771 GDP + 23 tRNA(Tyr) + 21 tRNA(Ala) + 15 tRNA(Arg) + 15 tRNA(Asn) + 5 tRNA(Cys) + 10 tRNA(Gln) + 22 tRNA(Gly) + 19 tRNA(His) + 25 tRNA(Ile) + 44 tRNA(Leu) + 22 tRNA(Lys) + 11 tRNA(Met) + 25 tRNA(Phe) + 17 tRNA(Pro) + 21 tRNA(Ser) + 22 tRNA(Thr) + 11 tRNA(Trp) + 22 tRNA(Val) + 20 tRNA(Asp) + 15 tRNA (Glu) + PAS_chr1-4_0367_peptide  (cytoplasm)

15403. r_PAS_chr1-4_0371_peptide_translation
   542 H2O + 271 ATP + 271 GTP + 5 L-Tyrosyl-tRNA(Tyr) + 9 L-Alanyl-tRNA(Ala) + 5 L-Arginyl-tRNA(Arg) + 6 L-Asparaginyl-tRNA(Asn) + 5 L-Glutaminyl-tRNA(Gln) + 6 Glycyl-tRNA(Gly) + L-Histidyl-tRNA(His) + 11 L-Isoleucyl-tRNA(Ile) + 15 L-Leucyl-tRNA(Leu) + 14 L-Lysine-tRNA (Lys) + 3 L-Methionyl-tRNA (Met) + 4 L-Phenylalanyl-tRNA(Phe) + 6 L-Prolyl-tRNA(Pro) + 4 L-Seryl-tRNA(Ser) + 9 L-Threonyl-tRNA(Thr) + 3 L-Tryptophanyl-tRNA(Trp) + 5 L-Valyl-tRNA(Val) + 5 L-Aspartyl-tRNA(Asp) + 19 L-Glutamyl-tRNA(Glu) => 542 H+ + 542 Phosphate + 271 ADP + 271 GDP + 5 tRNA(Tyr) + 9 tRNA(Ala) + 5 tRNA(Arg) + 6 tRNA(Asn) + 5 tRNA(Gln) + 6 tRNA(Gly) + tRNA(His) + 11 tRNA(Ile) + 15 tRNA(Leu) + 14 tRNA(Lys) + 3 tRNA(Met) + 4 tRNA(Phe) + 6 tRNA(Pro) + 4 tRNA(Ser) + 9 tRNA(Thr) + 3 tRNA(Trp) + 5 tRNA(Val) + 5 tRNA(Asp) + 19 tRNA (Glu) + PAS_chr1-4_0371_peptide  (cytoplasm)

15404. r_PAS_chr1-4_0380_peptide_translation
   4066 H2O + 2033 ATP + 2033 GTP + 32 L-Tyrosyl-tRNA(Tyr) + 59 L-Alanyl-tRNA(Ala) + 47 L-Arginyl-tRNA(Arg) + 69 L-Asparaginyl-tRNA(Asn) + 11 L-Cysteinyl-tRNA(Cys) + 60 L-Glutaminyl-tRNA(Gln) + 42 Glycyl-tRNA(Gly) + 29 L-Histidyl-tRNA(His) + 57 L-Isoleucyl-tRNA(Ile) + 115 L-Leucyl-tRNA(Leu) + 64 L-Lysine-tRNA (Lys) + 25 L-Methionyl-tRNA (Met) + 41 L-Phenylalanyl-tRNA(Phe) + 34 L-Prolyl-tRNA(Pro) + 107 L-Seryl-tRNA(Ser) + 47 L-Threonyl-tRNA(Thr) + 5 L-Tryptophanyl-tRNA(Trp) + 56 L-Valyl-tRNA(Val) + 53 L-Aspartyl-tRNA(Asp) + 63 L-Glutamyl-tRNA(Glu) => 4066 H+ + 4066 Phosphate + 2033 ADP + 2033 GDP + 32 tRNA(Tyr) + 59 tRNA(Ala) + 47 tRNA(Arg) + 69 tRNA(Asn) + 11 tRNA(Cys) + 60 tRNA(Gln) + 42 tRNA(Gly) + 29 tRNA(His) + 57 tRNA(Ile) + 115 tRNA(Leu) + 64 tRNA(Lys) + 25 tRNA(Met) + 41 tRNA(Phe) + 34 tRNA(Pro) + 107 tRNA(Ser) + 47 tRNA(Thr) + 5 tRNA(Trp) + 56 tRNA(Val) + 53 tRNA(Asp) + 63 tRNA (Glu) + PAS_chr1-4_0380_peptide  (cytoplasm)

15405. r_PAS_chr1-4_0381_peptide_translation
   4030 H2O + 2015 ATP + 2015 GTP + 36 L-Tyrosyl-tRNA(Tyr) + 52 L-Alanyl-tRNA(Ala) + 31 L-Arginyl-tRNA(Arg) + 62 L-Asparaginyl-tRNA(Asn) + 15 L-Cysteinyl-tRNA(Cys) + 33 L-Glutaminyl-tRNA(Gln) + 60 Glycyl-tRNA(Gly) + 24 L-Histidyl-tRNA(His) + 101 L-Isoleucyl-tRNA(Ile) + 128 L-Leucyl-tRNA(Leu) + 41 L-Lysine-tRNA (Lys) + 29 L-Methionyl-tRNA (Met) + 63 L-Phenylalanyl-tRNA(Phe) + 38 L-Prolyl-tRNA(Pro) + 74 L-Seryl-tRNA(Ser) + 62 L-Threonyl-tRNA(Thr) + 18 L-Tryptophanyl-tRNA(Trp) + 58 L-Valyl-tRNA(Val) + 44 L-Aspartyl-tRNA(Asp) + 38 L-Glutamyl-tRNA(Glu) => 4030 H+ + 4030 Phosphate + 2015 ADP + 2015 GDP + 36 tRNA(Tyr) + 52 tRNA(Ala) + 31 tRNA(Arg) + 62 tRNA(Asn) + 15 tRNA(Cys) + 33 tRNA(Gln) + 60 tRNA(Gly) + 24 tRNA(His) + 101 tRNA(Ile) + 128 tRNA(Leu) + 41 tRNA(Lys) + 29 tRNA(Met) + 63 tRNA(Phe) + 38 tRNA(Pro) + 74 tRNA(Ser) + 62 tRNA(Thr) + 18 tRNA(Trp) + 58 tRNA(Val) + 44 tRNA(Asp) + 38 tRNA (Glu) + PAS_chr1-4_0381_peptide  (cytoplasm)

15406. r_PAS_chr1-4_0390_peptide_translation
   2294 H2O + 1147 ATP + 1147 GTP + 29 L-Tyrosyl-tRNA(Tyr) + 22 L-Alanyl-tRNA(Ala) + 27 L-Arginyl-tRNA(Arg) + 29 L-Asparaginyl-tRNA(Asn) + 6 L-Cysteinyl-tRNA(Cys) + 19 L-Glutaminyl-tRNA(Gln) + 30 Glycyl-tRNA(Gly) + 16 L-Histidyl-tRNA(His) + 35 L-Isoleucyl-tRNA(Ile) + 56 L-Leucyl-tRNA(Leu) + 47 L-Lysine-tRNA (Lys) + 10 L-Methionyl-tRNA (Met) + 18 L-Phenylalanyl-tRNA(Phe) + 19 L-Prolyl-tRNA(Pro) + 47 L-Seryl-tRNA(Ser) + 42 L-Threonyl-tRNA(Thr) + 9 L-Tryptophanyl-tRNA(Trp) + 36 L-Valyl-tRNA(Val) + 32 L-Aspartyl-tRNA(Asp) + 44 L-Glutamyl-tRNA(Glu) => 2294 H+ + 2294 Phosphate + 1147 ADP + 1147 GDP + 29 tRNA(Tyr) + 22 tRNA(Ala) + 27 tRNA(Arg) + 29 tRNA(Asn) + 6 tRNA(Cys) + 19 tRNA(Gln) + 30 tRNA(Gly) + 16 tRNA(His) + 35 tRNA(Ile) + 56 tRNA(Leu) + 47 tRNA(Lys) + 10 tRNA(Met) + 18 tRNA(Phe) + 19 tRNA(Pro) + 47 tRNA(Ser) + 42 tRNA(Thr) + 9 tRNA(Trp) + 36 tRNA(Val) + 32 tRNA(Asp) + 44 tRNA (Glu) + PAS_chr1-4_0390_peptide  (cytoplasm)

15407. r_PAS_chr1-4_0392_peptide_translation
   906 H2O + 453 ATP + 453 GTP + L-Tyrosyl-tRNA(Tyr) + 13 L-Alanyl-tRNA(Ala) + 10 L-Arginyl-tRNA(Arg) + 3 L-Asparaginyl-tRNA(Asn) + 3 L-Cysteinyl-tRNA(Cys) + 15 L-Glutaminyl-tRNA(Gln) + 17 Glycyl-tRNA(Gly) + 4 L-Histidyl-tRNA(His) + 20 L-Isoleucyl-tRNA(Ile) + 27 L-Leucyl-tRNA(Leu) + 10 L-Lysine-tRNA (Lys) + 4 L-Methionyl-tRNA (Met) + 11 L-Phenylalanyl-tRNA(Phe) + 11 L-Prolyl-tRNA(Pro) + 19 L-Seryl-tRNA(Ser) + 13 L-Threonyl-tRNA(Thr) + 3 L-Tryptophanyl-tRNA(Trp) + 16 L-Valyl-tRNA(Val) + 11 L-Aspartyl-tRNA(Asp) + 15 L-Glutamyl-tRNA(Glu) => 906 H+ + 906 Phosphate + 453 ADP + 453 GDP + tRNA(Tyr) + 13 tRNA(Ala) + 10 tRNA(Arg) + 3 tRNA(Asn) + 3 tRNA(Cys) + 15 tRNA(Gln) + 17 tRNA(Gly) + 4 tRNA(His) + 20 tRNA(Ile) + 27 tRNA(Leu) + 10 tRNA(Lys) + 4 tRNA(Met) + 11 tRNA(Phe) + 11 tRNA(Pro) + 19 tRNA(Ser) + 13 tRNA(Thr) + 3 tRNA(Trp) + 16 tRNA(Val) + 11 tRNA(Asp) + 15 tRNA (Glu) + PAS_chr1-4_0392_peptide  (cytoplasm)

15408. r_PAS_chr1-4_0393_peptide_translation
   1190 H2O + 595 ATP + 595 GTP + 5 L-Tyrosyl-tRNA(Tyr) + 33 L-Alanyl-tRNA(Ala) + 11 L-Arginyl-tRNA(Arg) + 7 L-Asparaginyl-tRNA(Asn) + 7 L-Cysteinyl-tRNA(Cys) + 7 L-Glutaminyl-tRNA(Gln) + 25 Glycyl-tRNA(Gly) + 5 L-Histidyl-tRNA(His) + 20 L-Isoleucyl-tRNA(Ile) + 24 L-Leucyl-tRNA(Leu) + 24 L-Lysine-tRNA (Lys) + 11 L-Methionyl-tRNA (Met) + 12 L-Phenylalanyl-tRNA(Phe) + 10 L-Prolyl-tRNA(Pro) + 15 L-Seryl-tRNA(Ser) + 11 L-Threonyl-tRNA(Thr) + L-Tryptophanyl-tRNA(Trp) + 27 L-Valyl-tRNA(Val) + 17 L-Aspartyl-tRNA(Asp) + 25 L-Glutamyl-tRNA(Glu) => 1190 H+ + 1190 Phosphate + 595 ADP + 595 GDP + 5 tRNA(Tyr) + 33 tRNA(Ala) + 11 tRNA(Arg) + 7 tRNA(Asn) + 7 tRNA(Cys) + 7 tRNA(Gln) + 25 tRNA(Gly) + 5 tRNA(His) + 20 tRNA(Ile) + 24 tRNA(Leu) + 24 tRNA(Lys) + 11 tRNA(Met) + 12 tRNA(Phe) + 10 tRNA(Pro) + 15 tRNA(Ser) + 11 tRNA(Thr) + tRNA(Trp) + 27 tRNA(Val) + 17 tRNA(Asp) + 25 tRNA (Glu) + PAS_chr1-4_0393_peptide  (cytoplasm)

15409. r_PAS_chr1-4_0394_peptide_translation
   1982 H2O + 991 ATP + 991 GTP + 15 L-Tyrosyl-tRNA(Tyr) + 50 L-Alanyl-tRNA(Ala) + 11 L-Arginyl-tRNA(Arg) + 20 L-Asparaginyl-tRNA(Asn) + 13 L-Cysteinyl-tRNA(Cys) + 11 L-Glutaminyl-tRNA(Gln) + 59 Glycyl-tRNA(Gly) + 6 L-Histidyl-tRNA(His) + 18 L-Isoleucyl-tRNA(Ile) + 50 L-Leucyl-tRNA(Leu) + 14 L-Lysine-tRNA (Lys) + 19 L-Methionyl-tRNA (Met) + 33 L-Phenylalanyl-tRNA(Phe) + 22 L-Prolyl-tRNA(Pro) + 33 L-Seryl-tRNA(Ser) + 28 L-Threonyl-tRNA(Thr) + 16 L-Tryptophanyl-tRNA(Trp) + 41 L-Valyl-tRNA(Val) + 22 L-Aspartyl-tRNA(Asp) + 14 L-Glutamyl-tRNA(Glu) => 1982 H+ + 1982 Phosphate + 991 ADP + 991 GDP + 15 tRNA(Tyr) + 50 tRNA(Ala) + 11 tRNA(Arg) + 20 tRNA(Asn) + 13 tRNA(Cys) + 11 tRNA(Gln) + 59 tRNA(Gly) + 6 tRNA(His) + 18 tRNA(Ile) + 50 tRNA(Leu) + 14 tRNA(Lys) + 19 tRNA(Met) + 33 tRNA(Phe) + 22 tRNA(Pro) + 33 tRNA(Ser) + 28 tRNA(Thr) + 16 tRNA(Trp) + 41 tRNA(Val) + 22 tRNA(Asp) + 14 tRNA (Glu) + PAS_chr1-4_0394_peptide  (cytoplasm)

15410. r_PAS_chr1-4_0417_peptide_translation
   2202 H2O + 1101 ATP + 1101 GTP + 22 L-Tyrosyl-tRNA(Tyr) + 32 L-Alanyl-tRNA(Ala) + 23 L-Arginyl-tRNA(Arg) + 22 L-Asparaginyl-tRNA(Asn) + 3 L-Cysteinyl-tRNA(Cys) + 14 L-Glutaminyl-tRNA(Gln) + 30 Glycyl-tRNA(Gly) + 9 L-Histidyl-tRNA(His) + 45 L-Isoleucyl-tRNA(Ile) + 49 L-Leucyl-tRNA(Leu) + 48 L-Lysine-tRNA (Lys) + 11 L-Methionyl-tRNA (Met) + 33 L-Phenylalanyl-tRNA(Phe) + 25 L-Prolyl-tRNA(Pro) + 39 L-Seryl-tRNA(Ser) + 26 L-Threonyl-tRNA(Thr) + 10 L-Tryptophanyl-tRNA(Trp) + 40 L-Valyl-tRNA(Val) + 36 L-Aspartyl-tRNA(Asp) + 33 L-Glutamyl-tRNA(Glu) => 2202 H+ + 2202 Phosphate + 1101 ADP + 1101 GDP + 22 tRNA(Tyr) + 32 tRNA(Ala) + 23 tRNA(Arg) + 22 tRNA(Asn) + 3 tRNA(Cys) + 14 tRNA(Gln) + 30 tRNA(Gly) + 9 tRNA(His) + 45 tRNA(Ile) + 49 tRNA(Leu) + 48 tRNA(Lys) + 11 tRNA(Met) + 33 tRNA(Phe) + 25 tRNA(Pro) + 39 tRNA(Ser) + 26 tRNA(Thr) + 10 tRNA(Trp) + 40 tRNA(Val) + 36 tRNA(Asp) + 33 tRNA (Glu) + PAS_chr1-4_0417_peptide  (cytoplasm)

15411. r_PAS_chr1-4_0420_peptide_translation
   1182 H2O + 591 ATP + 591 GTP + 11 L-Tyrosyl-tRNA(Tyr) + 27 L-Alanyl-tRNA(Ala) + 15 L-Arginyl-tRNA(Arg) + 7 L-Asparaginyl-tRNA(Asn) + 2 L-Cysteinyl-tRNA(Cys) + 18 L-Glutaminyl-tRNA(Gln) + 31 Glycyl-tRNA(Gly) + 5 L-Histidyl-tRNA(His) + 15 L-Isoleucyl-tRNA(Ile) + 35 L-Leucyl-tRNA(Leu) + 15 L-Lysine-tRNA (Lys) + 4 L-Methionyl-tRNA (Met) + 14 L-Phenylalanyl-tRNA(Phe) + 11 L-Prolyl-tRNA(Pro) + 16 L-Seryl-tRNA(Ser) + 22 L-Threonyl-tRNA(Thr) + 7 L-Tryptophanyl-tRNA(Trp) + 20 L-Valyl-tRNA(Val) + 8 L-Aspartyl-tRNA(Asp) + 12 L-Glutamyl-tRNA(Glu) => 1182 H+ + 1182 Phosphate + 591 ADP + 591 GDP + 11 tRNA(Tyr) + 27 tRNA(Ala) + 15 tRNA(Arg) + 7 tRNA(Asn) + 2 tRNA(Cys) + 18 tRNA(Gln) + 31 tRNA(Gly) + 5 tRNA(His) + 15 tRNA(Ile) + 35 tRNA(Leu) + 15 tRNA(Lys) + 4 tRNA(Met) + 14 tRNA(Phe) + 11 tRNA(Pro) + 16 tRNA(Ser) + 22 tRNA(Thr) + 7 tRNA(Trp) + 20 tRNA(Val) + 8 tRNA(Asp) + 12 tRNA (Glu) + PAS_chr1-4_0420_peptide  (cytoplasm)

15412. r_PAS_chr1-4_0421_peptide_translation
   1786 H2O + 893 ATP + 893 GTP + 10 L-Tyrosyl-tRNA(Tyr) + 37 L-Alanyl-tRNA(Ala) + 20 L-Arginyl-tRNA(Arg) + 24 L-Asparaginyl-tRNA(Asn) + 9 L-Cysteinyl-tRNA(Cys) + 17 L-Glutaminyl-tRNA(Gln) + 27 Glycyl-tRNA(Gly) + 13 L-Histidyl-tRNA(His) + 36 L-Isoleucyl-tRNA(Ile) + 32 L-Leucyl-tRNA(Leu) + 27 L-Lysine-tRNA (Lys) + 8 L-Methionyl-tRNA (Met) + 20 L-Phenylalanyl-tRNA(Phe) + 16 L-Prolyl-tRNA(Pro) + 31 L-Seryl-tRNA(Ser) + 28 L-Threonyl-tRNA(Thr) + L-Tryptophanyl-tRNA(Trp) + 32 L-Valyl-tRNA(Val) + 34 L-Aspartyl-tRNA(Asp) + 24 L-Glutamyl-tRNA(Glu) => 1786 H+ + 1786 Phosphate + 893 ADP + 893 GDP + 10 tRNA(Tyr) + 37 tRNA(Ala) + 20 tRNA(Arg) + 24 tRNA(Asn) + 9 tRNA(Cys) + 17 tRNA(Gln) + 27 tRNA(Gly) + 13 tRNA(His) + 36 tRNA(Ile) + 32 tRNA(Leu) + 27 tRNA(Lys) + 8 tRNA(Met) + 20 tRNA(Phe) + 16 tRNA(Pro) + 31 tRNA(Ser) + 28 tRNA(Thr) + tRNA(Trp) + 32 tRNA(Val) + 34 tRNA(Asp) + 24 tRNA (Glu) + PAS_chr1-4_0421_peptide  (cytoplasm)

15413. r_PAS_chr1-4_0423_peptide_translation
   1466 H2O + 733 ATP + 733 GTP + 13 L-Tyrosyl-tRNA(Tyr) + 27 L-Alanyl-tRNA(Ala) + 21 L-Arginyl-tRNA(Arg) + 13 L-Asparaginyl-tRNA(Asn) + 3 L-Cysteinyl-tRNA(Cys) + 11 L-Glutaminyl-tRNA(Gln) + 28 Glycyl-tRNA(Gly) + 5 L-Histidyl-tRNA(His) + 26 L-Isoleucyl-tRNA(Ile) + 34 L-Leucyl-tRNA(Leu) + 24 L-Lysine-tRNA (Lys) + 11 L-Methionyl-tRNA (Met) + 15 L-Phenylalanyl-tRNA(Phe) + 13 L-Prolyl-tRNA(Pro) + 40 L-Seryl-tRNA(Ser) + 20 L-Threonyl-tRNA(Thr) + 6 L-Tryptophanyl-tRNA(Trp) + 22 L-Valyl-tRNA(Val) + 11 L-Aspartyl-tRNA(Asp) + 23 L-Glutamyl-tRNA(Glu) => 1466 H+ + 1466 Phosphate + 733 ADP + 733 GDP + 13 tRNA(Tyr) + 27 tRNA(Ala) + 21 tRNA(Arg) + 13 tRNA(Asn) + 3 tRNA(Cys) + 11 tRNA(Gln) + 28 tRNA(Gly) + 5 tRNA(His) + 26 tRNA(Ile) + 34 tRNA(Leu) + 24 tRNA(Lys) + 11 tRNA(Met) + 15 tRNA(Phe) + 13 tRNA(Pro) + 40 tRNA(Ser) + 20 tRNA(Thr) + 6 tRNA(Trp) + 22 tRNA(Val) + 11 tRNA(Asp) + 23 tRNA (Glu) + PAS_chr1-4_0423_peptide  (cytoplasm)

15414. r_PAS_chr1-4_0425_peptide_translation
   1674 H2O + 837 ATP + 837 GTP + 7 L-Tyrosyl-tRNA(Tyr) + 32 L-Alanyl-tRNA(Ala) + 27 L-Arginyl-tRNA(Arg) + 20 L-Asparaginyl-tRNA(Asn) + 9 L-Cysteinyl-tRNA(Cys) + 10 L-Glutaminyl-tRNA(Gln) + 25 Glycyl-tRNA(Gly) + 9 L-Histidyl-tRNA(His) + 13 L-Isoleucyl-tRNA(Ile) + 45 L-Leucyl-tRNA(Leu) + 37 L-Lysine-tRNA (Lys) + 10 L-Methionyl-tRNA (Met) + 12 L-Phenylalanyl-tRNA(Phe) + 22 L-Prolyl-tRNA(Pro) + 26 L-Seryl-tRNA(Ser) + 30 L-Threonyl-tRNA(Thr) + 4 L-Tryptophanyl-tRNA(Trp) + 25 L-Valyl-tRNA(Val) + 25 L-Aspartyl-tRNA(Asp) + 30 L-Glutamyl-tRNA(Glu) => 1674 H+ + 1674 Phosphate + 837 ADP + 837 GDP + 7 tRNA(Tyr) + 32 tRNA(Ala) + 27 tRNA(Arg) + 20 tRNA(Asn) + 9 tRNA(Cys) + 10 tRNA(Gln) + 25 tRNA(Gly) + 9 tRNA(His) + 13 tRNA(Ile) + 45 tRNA(Leu) + 37 tRNA(Lys) + 10 tRNA(Met) + 12 tRNA(Phe) + 22 tRNA(Pro) + 26 tRNA(Ser) + 30 tRNA(Thr) + 4 tRNA(Trp) + 25 tRNA(Val) + 25 tRNA(Asp) + 30 tRNA (Glu) + PAS_chr1-4_0425_peptide  (cytoplasm)

15415. r_PAS_chr1-4_0426_peptide_translation
   1250 H2O + 625 ATP + 625 GTP + 12 L-Tyrosyl-tRNA(Tyr) + 32 L-Alanyl-tRNA(Ala) + 7 L-Arginyl-tRNA(Arg) + 14 L-Asparaginyl-tRNA(Asn) + 4 L-Cysteinyl-tRNA(Cys) + 12 L-Glutaminyl-tRNA(Gln) + 23 Glycyl-tRNA(Gly) + L-Histidyl-tRNA(His) + 16 L-Isoleucyl-tRNA(Ile) + 26 L-Leucyl-tRNA(Leu) + 13 L-Lysine-tRNA (Lys) + 4 L-Methionyl-tRNA (Met) + 16 L-Phenylalanyl-tRNA(Phe) + 9 L-Prolyl-tRNA(Pro) + 32 L-Seryl-tRNA(Ser) + 13 L-Threonyl-tRNA(Thr) + 8 L-Tryptophanyl-tRNA(Trp) + 21 L-Valyl-tRNA(Val) + 31 L-Aspartyl-tRNA(Asp) + 18 L-Glutamyl-tRNA(Glu) => 1250 H+ + 1250 Phosphate + 625 ADP + 625 GDP + 12 tRNA(Tyr) + 32 tRNA(Ala) + 7 tRNA(Arg) + 14 tRNA(Asn) + 4 tRNA(Cys) + 12 tRNA(Gln) + 23 tRNA(Gly) + tRNA(His) + 16 tRNA(Ile) + 26 tRNA(Leu) + 13 tRNA(Lys) + 4 tRNA(Met) + 16 tRNA(Phe) + 9 tRNA(Pro) + 32 tRNA(Ser) + 13 tRNA(Thr) + 8 tRNA(Trp) + 21 tRNA(Val) + 31 tRNA(Asp) + 18 tRNA (Glu) + PAS_chr1-4_0426_peptide  (cytoplasm)

15416. r_PAS_chr1-4_0429_peptide_translation
   1134 H2O + 567 ATP + 567 GTP + 7 L-Tyrosyl-tRNA(Tyr) + 15 L-Alanyl-tRNA(Ala) + 7 L-Arginyl-tRNA(Arg) + 18 L-Asparaginyl-tRNA(Asn) + 6 L-Cysteinyl-tRNA(Cys) + 11 L-Glutaminyl-tRNA(Gln) + 11 Glycyl-tRNA(Gly) + 8 L-Histidyl-tRNA(His) + 16 L-Isoleucyl-tRNA(Ile) + 29 L-Leucyl-tRNA(Leu) + 25 L-Lysine-tRNA (Lys) + 8 L-Methionyl-tRNA (Met) + 13 L-Phenylalanyl-tRNA(Phe) + 11 L-Prolyl-tRNA(Pro) + 18 L-Seryl-tRNA(Ser) + 18 L-Threonyl-tRNA(Thr) + 6 L-Tryptophanyl-tRNA(Trp) + 12 L-Valyl-tRNA(Val) + 20 L-Aspartyl-tRNA(Asp) + 24 L-Glutamyl-tRNA(Glu) => 1134 H+ + 1134 Phosphate + 567 ADP + 567 GDP + 7 tRNA(Tyr) + 15 tRNA(Ala) + 7 tRNA(Arg) + 18 tRNA(Asn) + 6 tRNA(Cys) + 11 tRNA(Gln) + 11 tRNA(Gly) + 8 tRNA(His) + 16 tRNA(Ile) + 29 tRNA(Leu) + 25 tRNA(Lys) + 8 tRNA(Met) + 13 tRNA(Phe) + 11 tRNA(Pro) + 18 tRNA(Ser) + 18 tRNA(Thr) + 6 tRNA(Trp) + 12 tRNA(Val) + 20 tRNA(Asp) + 24 tRNA (Glu) + PAS_chr1-4_0429_peptide  (cytoplasm)

15417. r_PAS_chr1-4_0441_peptide_translation
   2854 H2O + 1427 ATP + 1427 GTP + 31 L-Tyrosyl-tRNA(Tyr) + 41 L-Alanyl-tRNA(Ala) + 28 L-Arginyl-tRNA(Arg) + 40 L-Asparaginyl-tRNA(Asn) + 12 L-Cysteinyl-tRNA(Cys) + 25 L-Glutaminyl-tRNA(Gln) + 47 Glycyl-tRNA(Gly) + 27 L-Histidyl-tRNA(His) + 42 L-Isoleucyl-tRNA(Ile) + 52 L-Leucyl-tRNA(Leu) + 41 L-Lysine-tRNA (Lys) + 16 L-Methionyl-tRNA (Met) + 36 L-Phenylalanyl-tRNA(Phe) + 40 L-Prolyl-tRNA(Pro) + 49 L-Seryl-tRNA(Ser) + 41 L-Threonyl-tRNA(Thr) + 11 L-Tryptophanyl-tRNA(Trp) + 45 L-Valyl-tRNA(Val) + 47 L-Aspartyl-tRNA(Asp) + 42 L-Glutamyl-tRNA(Glu) => 2854 H+ + 2854 Phosphate + 1427 ADP + 1427 GDP + 31 tRNA(Tyr) + 41 tRNA(Ala) + 28 tRNA(Arg) + 40 tRNA(Asn) + 12 tRNA(Cys) + 25 tRNA(Gln) + 47 tRNA(Gly) + 27 tRNA(His) + 42 tRNA(Ile) + 52 tRNA(Leu) + 41 tRNA(Lys) + 16 tRNA(Met) + 36 tRNA(Phe) + 40 tRNA(Pro) + 49 tRNA(Ser) + 41 tRNA(Thr) + 11 tRNA(Trp) + 45 tRNA(Val) + 47 tRNA(Asp) + 42 tRNA (Glu) + PAS_chr1-4_0441_peptide  (cytoplasm)

15418. r_PAS_chr1-4_0445_peptide_translation
   650 H2O + 325 ATP + 325 GTP + 2 L-Tyrosyl-tRNA(Tyr) + 24 L-Alanyl-tRNA(Ala) + 5 L-Arginyl-tRNA(Arg) + 7 L-Asparaginyl-tRNA(Asn) + 5 L-Glutaminyl-tRNA(Gln) + 8 Glycyl-tRNA(Gly) + 2 L-Histidyl-tRNA(His) + 11 L-Isoleucyl-tRNA(Ile) + 15 L-Leucyl-tRNA(Leu) + 10 L-Lysine-tRNA (Lys) + 3 L-Methionyl-tRNA (Met) + 4 L-Phenylalanyl-tRNA(Phe) + 5 L-Prolyl-tRNA(Pro) + 17 L-Seryl-tRNA(Ser) + 6 L-Threonyl-tRNA(Thr) + 16 L-Valyl-tRNA(Val) + 6 L-Aspartyl-tRNA(Asp) + 16 L-Glutamyl-tRNA(Glu) => 650 H+ + 650 Phosphate + 325 ADP + 325 GDP + 2 tRNA(Tyr) + 24 tRNA(Ala) + 5 tRNA(Arg) + 7 tRNA(Asn) + 5 tRNA(Gln) + 8 tRNA(Gly) + 2 tRNA(His) + 11 tRNA(Ile) + 15 tRNA(Leu) + 10 tRNA(Lys) + 3 tRNA(Met) + 4 tRNA(Phe) + 5 tRNA(Pro) + 17 tRNA(Ser) + 6 tRNA(Thr) + 16 tRNA(Val) + 6 tRNA(Asp) + 16 tRNA (Glu) + PAS_chr1-4_0445_peptide  (cytoplasm)

15419. r_PAS_chr1-4_0447_peptide_translation
   1902 H2O + 951 ATP + 951 GTP + 14 L-Tyrosyl-tRNA(Tyr) + 25 L-Alanyl-tRNA(Ala) + 20 L-Arginyl-tRNA(Arg) + 23 L-Asparaginyl-tRNA(Asn) + 11 L-Cysteinyl-tRNA(Cys) + 19 L-Glutaminyl-tRNA(Gln) + 31 Glycyl-tRNA(Gly) + 10 L-Histidyl-tRNA(His) + 35 L-Isoleucyl-tRNA(Ile) + 48 L-Leucyl-tRNA(Leu) + 22 L-Lysine-tRNA (Lys) + 10 L-Methionyl-tRNA (Met) + 20 L-Phenylalanyl-tRNA(Phe) + 19 L-Prolyl-tRNA(Pro) + 55 L-Seryl-tRNA(Ser) + 25 L-Threonyl-tRNA(Thr) + 5 L-Tryptophanyl-tRNA(Trp) + 37 L-Valyl-tRNA(Val) + 18 L-Aspartyl-tRNA(Asp) + 28 L-Glutamyl-tRNA(Glu) => 1902 H+ + 1902 Phosphate + 951 ADP + 951 GDP + 14 tRNA(Tyr) + 25 tRNA(Ala) + 20 tRNA(Arg) + 23 tRNA(Asn) + 11 tRNA(Cys) + 19 tRNA(Gln) + 31 tRNA(Gly) + 10 tRNA(His) + 35 tRNA(Ile) + 48 tRNA(Leu) + 22 tRNA(Lys) + 10 tRNA(Met) + 20 tRNA(Phe) + 19 tRNA(Pro) + 55 tRNA(Ser) + 25 tRNA(Thr) + 5 tRNA(Trp) + 37 tRNA(Val) + 18 tRNA(Asp) + 28 tRNA (Glu) + PAS_chr1-4_0447_peptide  (cytoplasm)

15420. r_PAS_chr1-4_0448_peptide_translation
   778 H2O + 389 ATP + 389 GTP + 5 L-Tyrosyl-tRNA(Tyr) + 8 L-Alanyl-tRNA(Ala) + 6 L-Arginyl-tRNA(Arg) + 12 L-Asparaginyl-tRNA(Asn) + L-Cysteinyl-tRNA(Cys) + 10 L-Glutaminyl-tRNA(Gln) + 13 Glycyl-tRNA(Gly) + 2 L-Histidyl-tRNA(His) + 12 L-Isoleucyl-tRNA(Ile) + 27 L-Leucyl-tRNA(Leu) + 19 L-Lysine-tRNA (Lys) + 2 L-Methionyl-tRNA (Met) + 9 L-Phenylalanyl-tRNA(Phe) + 3 L-Prolyl-tRNA(Pro) + 11 L-Seryl-tRNA(Ser) + 14 L-Threonyl-tRNA(Thr) + 17 L-Valyl-tRNA(Val) + 12 L-Aspartyl-tRNA(Asp) + 11 L-Glutamyl-tRNA(Glu) => 778 H+ + 778 Phosphate + 389 ADP + 389 GDP + 5 tRNA(Tyr) + 8 tRNA(Ala) + 6 tRNA(Arg) + 12 tRNA(Asn) + tRNA(Cys) + 10 tRNA(Gln) + 13 tRNA(Gly) + 2 tRNA(His) + 12 tRNA(Ile) + 27 tRNA(Leu) + 19 tRNA(Lys) + 2 tRNA(Met) + 9 tRNA(Phe) + 3 tRNA(Pro) + 11 tRNA(Ser) + 14 tRNA(Thr) + 17 tRNA(Val) + 12 tRNA(Asp) + 11 tRNA (Glu) + PAS_chr1-4_0448_peptide  (cytoplasm)

15421. r_PAS_chr1-4_0450_peptide_translation
   1222 H2O + 611 ATP + 611 GTP + 11 L-Tyrosyl-tRNA(Tyr) + 26 L-Alanyl-tRNA(Ala) + 7 L-Arginyl-tRNA(Arg) + 16 L-Asparaginyl-tRNA(Asn) + L-Cysteinyl-tRNA(Cys) + 9 L-Glutaminyl-tRNA(Gln) + 17 Glycyl-tRNA(Gly) + 4 L-Histidyl-tRNA(His) + 25 L-Isoleucyl-tRNA(Ile) + 28 L-Leucyl-tRNA(Leu) + 31 L-Lysine-tRNA (Lys) + 4 L-Methionyl-tRNA (Met) + 11 L-Phenylalanyl-tRNA(Phe) + 9 L-Prolyl-tRNA(Pro) + 19 L-Seryl-tRNA(Ser) + 14 L-Threonyl-tRNA(Thr) + 5 L-Tryptophanyl-tRNA(Trp) + 22 L-Valyl-tRNA(Val) + 19 L-Aspartyl-tRNA(Asp) + 27 L-Glutamyl-tRNA(Glu) => 1222 H+ + 1222 Phosphate + 611 ADP + 611 GDP + 11 tRNA(Tyr) + 26 tRNA(Ala) + 7 tRNA(Arg) + 16 tRNA(Asn) + tRNA(Cys) + 9 tRNA(Gln) + 17 tRNA(Gly) + 4 tRNA(His) + 25 tRNA(Ile) + 28 tRNA(Leu) + 31 tRNA(Lys) + 4 tRNA(Met) + 11 tRNA(Phe) + 9 tRNA(Pro) + 19 tRNA(Ser) + 14 tRNA(Thr) + 5 tRNA(Trp) + 22 tRNA(Val) + 19 tRNA(Asp) + 27 tRNA (Glu) + PAS_chr1-4_0450_peptide  (cytoplasm)

15422. r_PAS_chr1-4_0458_peptide_translation
   2438 H2O + 1219 ATP + 1219 GTP + 17 L-Tyrosyl-tRNA(Tyr) + 47 L-Alanyl-tRNA(Ala) + 23 L-Arginyl-tRNA(Arg) + 24 L-Asparaginyl-tRNA(Asn) + 13 L-Cysteinyl-tRNA(Cys) + 20 L-Glutaminyl-tRNA(Gln) + 60 Glycyl-tRNA(Gly) + 12 L-Histidyl-tRNA(His) + 43 L-Isoleucyl-tRNA(Ile) + 45 L-Leucyl-tRNA(Leu) + 44 L-Lysine-tRNA (Lys) + 24 L-Methionyl-tRNA (Met) + 22 L-Phenylalanyl-tRNA(Phe) + 28 L-Prolyl-tRNA(Pro) + 45 L-Seryl-tRNA(Ser) + 35 L-Threonyl-tRNA(Thr) + 3 L-Tryptophanyl-tRNA(Trp) + 35 L-Valyl-tRNA(Val) + 34 L-Aspartyl-tRNA(Asp) + 35 L-Glutamyl-tRNA(Glu) => 2438 H+ + 2438 Phosphate + 1219 ADP + 1219 GDP + 17 tRNA(Tyr) + 47 tRNA(Ala) + 23 tRNA(Arg) + 24 tRNA(Asn) + 13 tRNA(Cys) + 20 tRNA(Gln) + 60 tRNA(Gly) + 12 tRNA(His) + 43 tRNA(Ile) + 45 tRNA(Leu) + 44 tRNA(Lys) + 24 tRNA(Met) + 22 tRNA(Phe) + 28 tRNA(Pro) + 45 tRNA(Ser) + 35 tRNA(Thr) + 3 tRNA(Trp) + 35 tRNA(Val) + 34 tRNA(Asp) + 35 tRNA (Glu) + PAS_chr1-4_0458_peptide  (cytoplasm)

15423. r_PAS_chr1-4_0459_peptide_translation
   1714 H2O + 857 ATP + 857 GTP + 17 L-Tyrosyl-tRNA(Tyr) + 11 L-Alanyl-tRNA(Ala) + 17 L-Arginyl-tRNA(Arg) + 33 L-Asparaginyl-tRNA(Asn) + 3 L-Cysteinyl-tRNA(Cys) + 23 L-Glutaminyl-tRNA(Gln) + 19 Glycyl-tRNA(Gly) + 8 L-Histidyl-tRNA(His) + 27 L-Isoleucyl-tRNA(Ile) + 61 L-Leucyl-tRNA(Leu) + 21 L-Lysine-tRNA (Lys) + 12 L-Methionyl-tRNA (Met) + 20 L-Phenylalanyl-tRNA(Phe) + 15 L-Prolyl-tRNA(Pro) + 41 L-Seryl-tRNA(Ser) + 22 L-Threonyl-tRNA(Thr) + 6 L-Tryptophanyl-tRNA(Trp) + 23 L-Valyl-tRNA(Val) + 20 L-Aspartyl-tRNA(Asp) + 29 L-Glutamyl-tRNA(Glu) => 1714 H+ + 1714 Phosphate + 857 ADP + 857 GDP + 17 tRNA(Tyr) + 11 tRNA(Ala) + 17 tRNA(Arg) + 33 tRNA(Asn) + 3 tRNA(Cys) + 23 tRNA(Gln) + 19 tRNA(Gly) + 8 tRNA(His) + 27 tRNA(Ile) + 61 tRNA(Leu) + 21 tRNA(Lys) + 12 tRNA(Met) + 20 tRNA(Phe) + 15 tRNA(Pro) + 41 tRNA(Ser) + 22 tRNA(Thr) + 6 tRNA(Trp) + 23 tRNA(Val) + 20 tRNA(Asp) + 29 tRNA (Glu) + PAS_chr1-4_0459_peptide  (cytoplasm)

15424. r_PAS_chr1-4_0463_peptide_translation
   1846 H2O + 923 ATP + 923 GTP + 18 L-Tyrosyl-tRNA(Tyr) + 28 L-Alanyl-tRNA(Ala) + 21 L-Arginyl-tRNA(Arg) + 23 L-Asparaginyl-tRNA(Asn) + 9 L-Cysteinyl-tRNA(Cys) + 24 L-Glutaminyl-tRNA(Gln) + 27 Glycyl-tRNA(Gly) + 8 L-Histidyl-tRNA(His) + 26 L-Isoleucyl-tRNA(Ile) + 39 L-Leucyl-tRNA(Leu) + 45 L-Lysine-tRNA (Lys) + 6 L-Methionyl-tRNA (Met) + 20 L-Phenylalanyl-tRNA(Phe) + 19 L-Prolyl-tRNA(Pro) + 24 L-Seryl-tRNA(Ser) + 14 L-Threonyl-tRNA(Thr) + 6 L-Tryptophanyl-tRNA(Trp) + 30 L-Valyl-tRNA(Val) + 24 L-Aspartyl-tRNA(Asp) + 50 L-Glutamyl-tRNA(Glu) => 1846 H+ + 1846 Phosphate + 923 ADP + 923 GDP + 18 tRNA(Tyr) + 28 tRNA(Ala) + 21 tRNA(Arg) + 23 tRNA(Asn) + 9 tRNA(Cys) + 24 tRNA(Gln) + 27 tRNA(Gly) + 8 tRNA(His) + 26 tRNA(Ile) + 39 tRNA(Leu) + 45 tRNA(Lys) + 6 tRNA(Met) + 20 tRNA(Phe) + 19 tRNA(Pro) + 24 tRNA(Ser) + 14 tRNA(Thr) + 6 tRNA(Trp) + 30 tRNA(Val) + 24 tRNA(Asp) + 50 tRNA (Glu) + PAS_chr1-4_0463_peptide  (cytoplasm)

15425. r_PAS_chr1-4_0465_peptide_translation
   1162 H2O + 581 ATP + 581 GTP + 9 L-Tyrosyl-tRNA(Tyr) + 33 L-Alanyl-tRNA(Ala) + 15 L-Arginyl-tRNA(Arg) + 17 L-Asparaginyl-tRNA(Asn) + L-Cysteinyl-tRNA(Cys) + 6 L-Glutaminyl-tRNA(Gln) + 13 Glycyl-tRNA(Gly) + 3 L-Histidyl-tRNA(His) + 22 L-Isoleucyl-tRNA(Ile) + 25 L-Leucyl-tRNA(Leu) + 22 L-Lysine-tRNA (Lys) + 7 L-Methionyl-tRNA (Met) + 9 L-Phenylalanyl-tRNA(Phe) + 6 L-Prolyl-tRNA(Pro) + 28 L-Seryl-tRNA(Ser) + 20 L-Threonyl-tRNA(Thr) + 18 L-Valyl-tRNA(Val) + 16 L-Aspartyl-tRNA(Asp) + 20 L-Glutamyl-tRNA(Glu) => 1162 H+ + 1162 Phosphate + 581 ADP + 581 GDP + 9 tRNA(Tyr) + 33 tRNA(Ala) + 15 tRNA(Arg) + 17 tRNA(Asn) + tRNA(Cys) + 6 tRNA(Gln) + 13 tRNA(Gly) + 3 tRNA(His) + 22 tRNA(Ile) + 25 tRNA(Leu) + 22 tRNA(Lys) + 7 tRNA(Met) + 9 tRNA(Phe) + 6 tRNA(Pro) + 28 tRNA(Ser) + 20 tRNA(Thr) + 18 tRNA(Val) + 16 tRNA(Asp) + 20 tRNA (Glu) + PAS_chr1-4_0465_peptide  (cytoplasm)

15426. r_PAS_chr1-4_0468_peptide_translation
   2010 H2O + 1005 ATP + 1005 GTP + 25 L-Tyrosyl-tRNA(Tyr) + 33 L-Alanyl-tRNA(Ala) + 27 L-Arginyl-tRNA(Arg) + 27 L-Asparaginyl-tRNA(Asn) + 9 L-Cysteinyl-tRNA(Cys) + 18 L-Glutaminyl-tRNA(Gln) + 36 Glycyl-tRNA(Gly) + 12 L-Histidyl-tRNA(His) + 23 L-Isoleucyl-tRNA(Ile) + 38 L-Leucyl-tRNA(Leu) + 27 L-Lysine-tRNA (Lys) + 9 L-Methionyl-tRNA (Met) + 23 L-Phenylalanyl-tRNA(Phe) + 19 L-Prolyl-tRNA(Pro) + 41 L-Seryl-tRNA(Ser) + 28 L-Threonyl-tRNA(Thr) + 5 L-Tryptophanyl-tRNA(Trp) + 41 L-Valyl-tRNA(Val) + 25 L-Aspartyl-tRNA(Asp) + 36 L-Glutamyl-tRNA(Glu) => 2010 H+ + 2010 Phosphate + 1005 ADP + 1005 GDP + 25 tRNA(Tyr) + 33 tRNA(Ala) + 27 tRNA(Arg) + 27 tRNA(Asn) + 9 tRNA(Cys) + 18 tRNA(Gln) + 36 tRNA(Gly) + 12 tRNA(His) + 23 tRNA(Ile) + 38 tRNA(Leu) + 27 tRNA(Lys) + 9 tRNA(Met) + 23 tRNA(Phe) + 19 tRNA(Pro) + 41 tRNA(Ser) + 28 tRNA(Thr) + 5 tRNA(Trp) + 41 tRNA(Val) + 25 tRNA(Asp) + 36 tRNA (Glu) + PAS_chr1-4_0468_peptide  (cytoplasm)